KBase model GCF_000348785.1: Tryptophan metabolism
Organism: Ilumatobacter coccineus YM16-304
4 reactions and 5 genes.
The model file names no subsystems; reactions are grouped by the subsystem or pathway that their identifiers have in BiGG, VMH, KEGG or MetaCyc, so a group may be only a fragment of its pathway.

1. 3-Hydroxy-L-kynurenine hydrolase (rxn01930_c0), EC 3.7.1.3
   H2O + 3-Hydroxy-L-kynurenine -> L-Alanine + H+ + 3-Hydroxyanthranilate  (cytosol)
   Genes: YM304_RS01640

2. L-Tryptophan decarboxy-lyase (rxn00484_c0), EC 4.1.1.105, 4.1.1.28
   L-Tryptophan + H+ -> CO2 + Tryptamine  (cytosol)
   Genes: YM304_RS21025 and YM304_RS17710

3. 3-(indol-3-yl)pyruvate carboxy-lyase [(2-indol-3-yl)acetaldehyde-forming] (rxn01450_c0), EC 4.1.1.43, 4.1.1.74
   H+ + Indolepyruvate -> CO2 + Indoleacetaldehyde  (cytosol)
   Genes: YM304_RS21025 and YM304_RS17710

4. Indole-3-acetamide amidohydrolase (rxn02222_c0), EC 3.5.1.4
   H2O + Indole-3-acetamide -> NH3 + Indoleacetate  (cytosol)
   Genes: YM304_RS07030 or YM304_RS03460

Genes: YM304_RS01640, YM304_RS21025, YM304_RS17710, YM304_RS07030, YM304_RS03460